SO4ASSIM-PWY2 in an organism or community that the file does not name
Subsystem of SGB_006 (petemeng/metagenomics-best-practices), a genome-scale metabolic model of an organism or community that the file does not name. It holds 10 reactions and 9 genes.

1. ATP:sulfate adenylyltransferase (rxn00379_c0), EC 2.7.7.4
   ATP + Sulfate <-> PPi + APS  (cytosol)
   Genes: SGB_006__k141_26974_2 and SGB_006__k141_26974_3

2. ATP:adenylylsulfate 3'-phosphotransferase (rxn00361_c0), EC 2.7.1.25
   ATP + APS -> H+ + ADP + 3-phosphoadenylylsulfate  (cytosol)
   Genes: SGB_006__k141_11631_3

3. 3'-Phospho-5'-adenylyl sulfate 3'-phosphohydrolase (rxn00360_c0), EC 3.1.3.7
   H2O + 3-phosphoadenylylsulfate -> Phosphate + APS  (cytosol)
   Genes: SGB_006__k141_29644_9

4. adenosine 3',5'-bisphosphate,sulfite:oxidized-thioredoxin oxidoreductase (3'-phosphoadenosine-5'-phosphosulfate -forming) (rxn05239_c0), EC 1.8.4.8
   3-phosphoadenylylsulfate + trdrd -> H+ + Adenosine 3-5-bisphosphate + Sulfite + trdox  (cytosol)
   Genes: SGB_006__k141_29280_7

5. Adenosine 3',5'-bisphosphate 3'-phosphohydrolase (rxn00137_c0), EC 3.1.3.7
   H2O + Adenosine 3-5-bisphosphate -> Phosphate + AMP  (cytosol)
   Genes: SGB_006__k141_29644_9

6. hydrogen-sulfide:NADP+ oxidoreductase (rxn00623_c0), EC 1.8.1.2
   3 H+ + 3 NADPH + Sulfite -> 3 H2O + 3 NADP + H2S  (cytosol)
   Genes: (SGB_006__k141_29280_5 and SGB_006__k141_29280_6) or SGB_006__k141_20208_8 or SGB_006__k141_40473_5

7. phosphoadenylyl-sulfate reductase (glutaredoxin) (rxn09069_c0), EC 1.8.4.8
   3-phosphoadenylylsulfate + glutaredoxin (reduced) -> H+ + Adenosine 3-5-bisphosphate + Sulfite + glutaredoxin (oxidized)  (cytosol)
   Genes: SGB_006__k141_29280_7

8. Hydrogen selenide:NADP+ oxidoreductase (rxn02570_c0), EC 1.8.1.2
   3 H2O + 4 NADP + Selenide <-> 2 H+ + 4 NADPH + Selenite  (cytosol)
   Genes: SGB_006__k141_29280_5 and SGB_006__k141_29280_6

9. ATP:selenate adenylyltransferase (rxn03373_c0), EC 2.7.7.4
   ATP + Selenate -> PPi + H+ + Adenylylselenate  (cytosol)
   Genes: SGB_006__k141_26974_2 and SGB_006__k141_26974_3

10. ATP:adenylylsulfate 3'-phosphotransferase (rxn03372_c0), EC 2.7.1.25
   ATP + Adenylylselenate -> H+ + ADP + 3'-Phosphoadenylylselenate  (cytosol)
   Genes: SGB_006__k141_11631_3

Genes: SGB_006__k141_29644_9, SGB_006__k141_11631_3, SGB_006__k141_26974_2, SGB_006__k141_26974_3, SGB_006__k141_29280_5, SGB_006__k141_29280_6, SGB_006__k141_20208_8, SGB_006__k141_40473_5, SGB_006__k141_29280_7